Organism: Bos taurus

## Reactions catalysed
PG(16:0/20:4(5Z,8Z,11Z,14Z)) + CDP-DG(18:2(9Z,12Z)/20:4(5Z,8Z,11Z,14Z)) => CL(16:0/20:4(5Z,8Z,11Z,14Z)/18:2(9Z,12Z)/20:4(5Z,8Z,11Z,14Z)) + Cytidine monophosphate
PG(16:0/20:4(5Z,8Z,11Z,14Z)) + CDP-DG(20:4(5Z,8Z,11Z,14Z)/16:0) => CL(16:0/20:4(5Z,8Z,11Z,14Z)/20:4(5Z,8Z,11Z,14Z)/16:0) + Cytidine monophosphate
PG(16:0/20:4(5Z,8Z,11Z,14Z)) + CDP-DG(20:4(5Z,8Z,11Z,14Z)/16:1(9Z)) => CL(16:0/20:4(5Z,8Z,11Z,14Z)/20:4(5Z,8Z,11Z,14Z)/16:1(9Z)) + Cytidine monophosphate
PG(16:0/20:4(5Z,8Z,11Z,14Z)) + CDP-DG(20:4(5Z,8Z,11Z,14Z)/18:0) => CL(16:0/20:4(5Z,8Z,11Z,14Z)/20:4(5Z,8Z,11Z,14Z)/18:0) + Cytidine monophosphate
PG(16:0/20:4(5Z,8Z,11Z,14Z)) + CDP-DG(20:4(5Z,8Z,11Z,14Z)/18:1(11Z)) => CL(16:0/20:4(5Z,8Z,11Z,14Z)/20:4(5Z,8Z,11Z,14Z)/18:1(11Z)) + Cytidine monophosphate
PG(16:0/20:4(5Z,8Z,11Z,14Z)) + CDP-DG(20:4(5Z,8Z,11Z,14Z)/18:1(9Z)) => CL(16:0/20:4(5Z,8Z,11Z,14Z)/20:4(5Z,8Z,11Z,14Z)/18:1(9Z)) + Cytidine monophosphate
PG(16:0/20:4(5Z,8Z,11Z,14Z)) + CDP-DG(20:4(5Z,8Z,11Z,14Z)/18:2(9Z,12Z)) => CL(16:0/20:4(5Z,8Z,11Z,14Z)/20:4(5Z,8Z,11Z,14Z)/18:2(9Z,12Z)) + Cytidine monophosphate
PG(16:0/20:4(5Z,8Z,11Z,14Z)) + CDP-DG(20:4(5Z,8Z,11Z,14Z)/20:4(5Z,8Z,11Z,14Z)) => CL(16:0/20:4(5Z,8Z,11Z,14Z)/20:4(5Z,8Z,11Z,14Z)/20:4(5Z,8Z,11Z,14Z)) + Cytidine monophosphate
PG(16:0/20:4(5Z,8Z,11Z,14Z)) + CDP-DG(20:4(5Z,8Z,11Z,14Z)/22:5(4Z,7Z,10Z,13Z,16Z)) => CL(16:0/20:4(5Z,8Z,11Z,14Z)/20:4(5Z,8Z,11Z,14Z)/22:5(4Z,7Z,10Z,13Z,16Z)) + Cytidine monophosphate
PG(16:0/20:4(5Z,8Z,11Z,14Z)) + CDP-DG(20:4(5Z,8Z,11Z,14Z)/22:5(7Z,10Z,13Z,16Z,19Z)) => CL(16:0/20:4(5Z,8Z,11Z,14Z)/20:4(5Z,8Z,11Z,14Z)/22:5(7Z,10Z,13Z,16Z,19Z)) + Cytidine monophosphate
PG(16:0/20:4(5Z,8Z,11Z,14Z)) + CDP-DG(20:4(5Z,8Z,11Z,14Z)/22:6(4Z,7Z,10Z,13Z,16Z,19Z)) => CL(16:0/20:4(5Z,8Z,11Z,14Z)/20:4(5Z,8Z,11Z,14Z)/22:6(4Z,7Z,10Z,13Z,16Z,19Z)) + Cytidine monophosphate
PG(16:0/20:4(5Z,8Z,11Z,14Z)) + CDP-DG(22:5(4Z,7Z,10Z,13Z,16Z)/16:0) => CL(16:0/20:4(5Z,8Z,11Z,14Z)/22:5(4Z,7Z,10Z,13Z,16Z)/16:0) + Cytidine monophosphate
PG(16:0/20:4(5Z,8Z,11Z,14Z)) + CDP-DG(22:5(4Z,7Z,10Z,13Z,16Z)/20:4(5Z,8Z,11Z,14Z)) => CL(16:0/20:4(5Z,8Z,11Z,14Z)/22:5(4Z,7Z,10Z,13Z,16Z)/20:4(5Z,8Z,11Z,14Z)) + Cytidine monophosphate
PG(16:0/20:4(5Z,8Z,11Z,14Z)) + CDP-DG(22:5(4Z,7Z,10Z,13Z,16Z)/22:5(4Z,7Z,10Z,13Z,16Z)) => CL(16:0/20:4(5Z,8Z,11Z,14Z)/22:5(4Z,7Z,10Z,13Z,16Z)/22:5(4Z,7Z,10Z,13Z,16Z)) + Cytidine monophosphate
PG(16:0/20:4(5Z,8Z,11Z,14Z)) + CDP-DG(22:5(4Z,7Z,10Z,13Z,16Z)/22:5(7Z,10Z,13Z,16Z,19Z)) => CL(16:0/20:4(5Z,8Z,11Z,14Z)/22:5(4Z,7Z,10Z,13Z,16Z)/22:5(7Z,10Z,13Z,16Z,19Z)) + Cytidine monophosphate
PG(16:0/20:4(5Z,8Z,11Z,14Z)) + CDP-DG(22:5(7Z,10Z,13Z,16Z,19Z)/16:0) => CL(16:0/20:4(5Z,8Z,11Z,14Z)/22:5(7Z,10Z,13Z,16Z,19Z)/16:0) + Cytidine monophosphate
PG(16:0/20:4(5Z,8Z,11Z,14Z)) + CDP-DG(22:5(7Z,10Z,13Z,16Z,19Z)/20:4(5Z,8Z,11Z,14Z)) => CL(16:0/20:4(5Z,8Z,11Z,14Z)/22:5(7Z,10Z,13Z,16Z,19Z)/20:4(5Z,8Z,11Z,14Z)) + Cytidine monophosphate
PG(16:0/20:4(5Z,8Z,11Z,14Z)) + CDP-DG(22:5(7Z,10Z,13Z,16Z,19Z)/22:5(4Z,7Z,10Z,13Z,16Z)) => CL(16:0/20:4(5Z,8Z,11Z,14Z)/22:5(7Z,10Z,13Z,16Z,19Z)/22:5(4Z,7Z,10Z,13Z,16Z)) + Cytidine monophosphate
PG(16:0/20:4(5Z,8Z,11Z,14Z)) + CDP-DG(22:5(7Z,10Z,13Z,16Z,19Z)/22:5(7Z,10Z,13Z,16Z,19Z)) => CL(16:0/20:4(5Z,8Z,11Z,14Z)/22:5(7Z,10Z,13Z,16Z,19Z)/22:5(7Z,10Z,13Z,16Z,19Z)) + Cytidine monophosphate
PG(16:0/20:4(5Z,8Z,11Z,14Z)) + CDP-DG(22:6(4Z,7Z,10Z,13Z,16Z,19Z)/16:0) => CL(16:0/20:4(5Z,8Z,11Z,14Z)/22:6(4Z,7Z,10Z,13Z,16Z,19Z)/16:0) + Cytidine monophosphate
PG(16:0/20:4(5Z,8Z,11Z,14Z)) + CDP-DG(22:6(4Z,7Z,10Z,13Z,16Z,19Z)/20:4(5Z,8Z,11Z,14Z)) => CL(16:0/20:4(5Z,8Z,11Z,14Z)/22:6(4Z,7Z,10Z,13Z,16Z,19Z)/20:4(5Z,8Z,11Z,14Z)) + Cytidine monophosphate
PG(16:0/20:4(5Z,8Z,11Z,14Z)) + CDP-DG(22:6(4Z,7Z,10Z,13Z,16Z,19Z)/22:6(4Z,7Z,10Z,13Z,16Z,19Z)) => CL(16:0/20:4(5Z,8Z,11Z,14Z)/22:6(4Z,7Z,10Z,13Z,16Z,19Z)/22:6(4Z,7Z,10Z,13Z,16Z,19Z)) + Cytidine monophosphate
PG(16:0/22:5(4Z,7Z,10Z,13Z,16Z)) + CDP-DG(16:0/22:5(4Z,7Z,10Z,13Z,16Z)) => CL(16:0/22:5(4Z,7Z,10Z,13Z,16Z)/16:0/22:5(4Z,7Z,10Z,13Z,16Z)) + Cytidine monophosphate
PG(16:0/22:5(4Z,7Z,10Z,13Z,16Z)) + CDP-DG(16:0/22:5(7Z,10Z,13Z,16Z,19Z)) => CL(16:0/22:5(4Z,7Z,10Z,13Z,16Z)/16:0/22:5(7Z,10Z,13Z,16Z,19Z)) + Cytidine monophosphate
PG(16:0/22:5(4Z,7Z,10Z,13Z,16Z)) + CDP-DG(16:0/22:6(4Z,7Z,10Z,13Z,16Z,19Z)) => CL(16:0/22:5(4Z,7Z,10Z,13Z,16Z)/16:0/22:6(4Z,7Z,10Z,13Z,16Z,19Z)) + Cytidine monophosphate
PG(16:0/22:5(4Z,7Z,10Z,13Z,16Z)) + CDP-DG(16:1(9Z)/16:0) => CL(16:0/22:5(4Z,7Z,10Z,13Z,16Z)/16:1(9Z)/16:0) + Cytidine monophosphate
PG(16:0/22:5(4Z,7Z,10Z,13Z,16Z)) + CDP-DG(16:1(9Z)/16:1(9Z)) => CL(16:0/22:5(4Z,7Z,10Z,13Z,16Z)/16:1(9Z)/16:1(9Z)) + Cytidine monophosphate
PG(16:0/22:5(4Z,7Z,10Z,13Z,16Z)) + CDP-DG(16:1(9Z)/22:5(4Z,7Z,10Z,13Z,16Z)) => CL(16:0/22:5(4Z,7Z,10Z,13Z,16Z)/16:1(9Z)/22:5(4Z,7Z,10Z,13Z,16Z)) + Cytidine monophosphate
PG(16:0/22:5(4Z,7Z,10Z,13Z,16Z)) + CDP-DG(16:1(9Z)/22:5(7Z,10Z,13Z,16Z,19Z)) => CL(16:0/22:5(4Z,7Z,10Z,13Z,16Z)/16:1(9Z)/22:5(7Z,10Z,13Z,16Z,19Z)) + Cytidine monophosphate
PG(16:0/22:5(4Z,7Z,10Z,13Z,16Z)) + CDP-DG(18:0/16:0) => CL(16:0/22:5(4Z,7Z,10Z,13Z,16Z)/18:0/16:0) + Cytidine monophosphate
PG(16:0/22:5(4Z,7Z,10Z,13Z,16Z)) + CDP-DG(18:0/18:0) => CL(16:0/22:5(4Z,7Z,10Z,13Z,16Z)/18:0/18:0) + Cytidine monophosphate
PG(16:0/22:5(4Z,7Z,10Z,13Z,16Z)) + CDP-DG(18:0/22:5(4Z,7Z,10Z,13Z,16Z)) => CL(16:0/22:5(4Z,7Z,10Z,13Z,16Z)/18:0/22:5(4Z,7Z,10Z,13Z,16Z)) + Cytidine monophosphate
PG(16:0/22:5(4Z,7Z,10Z,13Z,16Z)) + CDP-DG(18:0/22:5(7Z,10Z,13Z,16Z,19Z)) => CL(16:0/22:5(4Z,7Z,10Z,13Z,16Z)/18:0/22:5(7Z,10Z,13Z,16Z,19Z)) + Cytidine monophosphate
PG(16:0/22:5(4Z,7Z,10Z,13Z,16Z)) + CDP-DG(18:1(11Z)/16:0) => CL(16:0/22:5(4Z,7Z,10Z,13Z,16Z)/18:1(11Z)/16:0) + Cytidine monophosphate
PG(16:0/22:5(4Z,7Z,10Z,13Z,16Z)) + CDP-DG(18:1(11Z)/18:1(11Z)) => CL(16:0/22:5(4Z,7Z,10Z,13Z,16Z)/18:1(11Z)/18:1(11Z)) + Cytidine monophosphate
PG(16:0/22:5(4Z,7Z,10Z,13Z,16Z)) + CDP-DG(18:1(11Z)/18:1(9Z)) => CL(16:0/22:5(4Z,7Z,10Z,13Z,16Z)/18:1(11Z)/18:1(9Z)) + Cytidine monophosphate
PG(16:0/22:5(4Z,7Z,10Z,13Z,16Z)) + CDP-DG(18:1(11Z)/22:5(4Z,7Z,10Z,13Z,16Z)) => CL(16:0/22:5(4Z,7Z,10Z,13Z,16Z)/18:1(11Z)/22:5(4Z,7Z,10Z,13Z,16Z)) + Cytidine monophosphate
PG(16:0/22:5(4Z,7Z,10Z,13Z,16Z)) + CDP-DG(18:1(11Z)/22:5(7Z,10Z,13Z,16Z,19Z)) => CL(16:0/22:5(4Z,7Z,10Z,13Z,16Z)/18:1(11Z)/22:5(7Z,10Z,13Z,16Z,19Z)) + Cytidine monophosphate
PG(16:0/22:5(4Z,7Z,10Z,13Z,16Z)) + CDP-DG(18:1(9Z)/16:0) => CL(16:0/22:5(4Z,7Z,10Z,13Z,16Z)/18:1(9Z)/16:0) + Cytidine monophosphate
PG(16:0/22:5(4Z,7Z,10Z,13Z,16Z)) + CDP-DG(18:1(9Z)/18:1(11Z)) => CL(16:0/22:5(4Z,7Z,10Z,13Z,16Z)/18:1(9Z)/18:1(11Z)) + Cytidine monophosphate
PG(16:0/22:5(4Z,7Z,10Z,13Z,16Z)) + CDP-DG(18:1(9Z)/18:1(9Z)) => CL(16:0/22:5(4Z,7Z,10Z,13Z,16Z)/18:1(9Z)/18:1(9Z)) + Cytidine monophosphate
PG(16:0/22:5(4Z,7Z,10Z,13Z,16Z)) + CDP-DG(18:1(9Z)/22:5(4Z,7Z,10Z,13Z,16Z)) => CL(16:0/22:5(4Z,7Z,10Z,13Z,16Z)/18:1(9Z)/22:5(4Z,7Z,10Z,13Z,16Z)) + Cytidine monophosphate
PG(16:0/22:5(4Z,7Z,10Z,13Z,16Z)) + CDP-DG(18:1(9Z)/22:5(7Z,10Z,13Z,16Z,19Z)) => CL(16:0/22:5(4Z,7Z,10Z,13Z,16Z)/18:1(9Z)/22:5(7Z,10Z,13Z,16Z,19Z)) + Cytidine monophosphate
PG(16:0/22:5(4Z,7Z,10Z,13Z,16Z)) + CDP-DG(18:2(9Z,12Z)/16:0) => CL(16:0/22:5(4Z,7Z,10Z,13Z,16Z)/18:2(9Z,12Z)/16:0) + Cytidine monophosphate
PG(16:0/22:5(4Z,7Z,10Z,13Z,16Z)) + CDP-DG(18:2(9Z,12Z)/18:2(9Z,12Z)) => CL(16:0/22:5(4Z,7Z,10Z,13Z,16Z)/18:2(9Z,12Z)/18:2(9Z,12Z)) + Cytidine monophosphate
PG(16:0/22:5(4Z,7Z,10Z,13Z,16Z)) + CDP-DG(18:2(9Z,12Z)/22:5(4Z,7Z,10Z,13Z,16Z)) => CL(16:0/22:5(4Z,7Z,10Z,13Z,16Z)/18:2(9Z,12Z)/22:5(4Z,7Z,10Z,13Z,16Z)) + Cytidine monophosphate
PG(16:0/22:5(4Z,7Z,10Z,13Z,16Z)) + CDP-DG(18:2(9Z,12Z)/22:5(7Z,10Z,13Z,16Z,19Z)) => CL(16:0/22:5(4Z,7Z,10Z,13Z,16Z)/18:2(9Z,12Z)/22:5(7Z,10Z,13Z,16Z,19Z)) + Cytidine monophosphate
PG(16:0/22:5(4Z,7Z,10Z,13Z,16Z)) + CDP-DG(20:4(5Z,8Z,11Z,14Z)/16:0) => CL(16:0/22:5(4Z,7Z,10Z,13Z,16Z)/20:4(5Z,8Z,11Z,14Z)/16:0) + Cytidine monophosphate
PG(16:0/22:5(4Z,7Z,10Z,13Z,16Z)) + CDP-DG(20:4(5Z,8Z,11Z,14Z)/20:4(5Z,8Z,11Z,14Z)) => CL(16:0/22:5(4Z,7Z,10Z,13Z,16Z)/20:4(5Z,8Z,11Z,14Z)/20:4(5Z,8Z,11Z,14Z)) + Cytidine monophosphate
PG(16:0/22:5(4Z,7Z,10Z,13Z,16Z)) + CDP-DG(20:4(5Z,8Z,11Z,14Z)/22:5(4Z,7Z,10Z,13Z,16Z)) => CL(16:0/22:5(4Z,7Z,10Z,13Z,16Z)/20:4(5Z,8Z,11Z,14Z)/22:5(4Z,7Z,10Z,13Z,16Z)) + Cytidine monophosphate
PG(16:0/22:5(4Z,7Z,10Z,13Z,16Z)) + CDP-DG(20:4(5Z,8Z,11Z,14Z)/22:5(7Z,10Z,13Z,16Z,19Z)) => CL(16:0/22:5(4Z,7Z,10Z,13Z,16Z)/20:4(5Z,8Z,11Z,14Z)/22:5(7Z,10Z,13Z,16Z,19Z)) + Cytidine monophosphate
PG(16:0/22:5(4Z,7Z,10Z,13Z,16Z)) + CDP-DG(22:5(4Z,7Z,10Z,13Z,16Z)/16:0) => CL(16:0/22:5(4Z,7Z,10Z,13Z,16Z)/22:5(4Z,7Z,10Z,13Z,16Z)/16:0) + Cytidine monophosphate
PG(16:0/22:5(4Z,7Z,10Z,13Z,16Z)) + CDP-DG(22:5(4Z,7Z,10Z,13Z,16Z)/16:1(9Z)) => CL(16:0/22:5(4Z,7Z,10Z,13Z,16Z)/22:5(4Z,7Z,10Z,13Z,16Z)/16:1(9Z)) + Cytidine monophosphate
PG(16:0/22:5(4Z,7Z,10Z,13Z,16Z)) + CDP-DG(22:5(4Z,7Z,10Z,13Z,16Z)/18:0) => CL(16:0/22:5(4Z,7Z,10Z,13Z,16Z)/22:5(4Z,7Z,10Z,13Z,16Z)/18:0) + Cytidine monophosphate
PG(16:0/22:5(4Z,7Z,10Z,13Z,16Z)) + CDP-DG(22:5(4Z,7Z,10Z,13Z,16Z)/18:1(11Z)) => CL(16:0/22:5(4Z,7Z,10Z,13Z,16Z)/22:5(4Z,7Z,10Z,13Z,16Z)/18:1(11Z)) + Cytidine monophosphate
PG(16:0/22:5(4Z,7Z,10Z,13Z,16Z)) + CDP-DG(22:5(4Z,7Z,10Z,13Z,16Z)/18:1(9Z)) => CL(16:0/22:5(4Z,7Z,10Z,13Z,16Z)/22:5(4Z,7Z,10Z,13Z,16Z)/18:1(9Z)) + Cytidine monophosphate
PG(16:0/22:5(4Z,7Z,10Z,13Z,16Z)) + CDP-DG(22:5(4Z,7Z,10Z,13Z,16Z)/18:2(9Z,12Z)) => CL(16:0/22:5(4Z,7Z,10Z,13Z,16Z)/22:5(4Z,7Z,10Z,13Z,16Z)/18:2(9Z,12Z)) + Cytidine monophosphate
PG(16:0/22:5(4Z,7Z,10Z,13Z,16Z)) + CDP-DG(22:5(4Z,7Z,10Z,13Z,16Z)/20:4(5Z,8Z,11Z,14Z)) => CL(16:0/22:5(4Z,7Z,10Z,13Z,16Z)/22:5(4Z,7Z,10Z,13Z,16Z)/20:4(5Z,8Z,11Z,14Z)) + Cytidine monophosphate
PG(16:0/22:5(4Z,7Z,10Z,13Z,16Z)) + CDP-DG(22:5(4Z,7Z,10Z,13Z,16Z)/22:5(4Z,7Z,10Z,13Z,16Z)) => CL(16:0/22:5(4Z,7Z,10Z,13Z,16Z)/22:5(4Z,7Z,10Z,13Z,16Z)/22:5(4Z,7Z,10Z,13Z,16Z)) + Cytidine monophosphate
PG(16:0/22:5(4Z,7Z,10Z,13Z,16Z)) + CDP-DG(22:5(4Z,7Z,10Z,13Z,16Z)/22:5(7Z,10Z,13Z,16Z,19Z)) => CL(16:0/22:5(4Z,7Z,10Z,13Z,16Z)/22:5(4Z,7Z,10Z,13Z,16Z)/22:5(7Z,10Z,13Z,16Z,19Z)) + Cytidine monophosphate
PG(16:0/22:5(4Z,7Z,10Z,13Z,16Z)) + CDP-DG(22:5(4Z,7Z,10Z,13Z,16Z)/22:6(4Z,7Z,10Z,13Z,16Z,19Z)) => CL(16:0/22:5(4Z,7Z,10Z,13Z,16Z)/22:5(4Z,7Z,10Z,13Z,16Z)/22:6(4Z,7Z,10Z,13Z,16Z,19Z)) + Cytidine monophosphate
PG(16:0/22:5(4Z,7Z,10Z,13Z,16Z)) + CDP-DG(22:5(7Z,10Z,13Z,16Z,19Z)/16:0) => CL(16:0/22:5(4Z,7Z,10Z,13Z,16Z)/22:5(7Z,10Z,13Z,16Z,19Z)/16:0) + Cytidine monophosphate
PG(16:0/22:5(4Z,7Z,10Z,13Z,16Z)) + CDP-DG(22:5(7Z,10Z,13Z,16Z,19Z)/16:1(9Z)) => CL(16:0/22:5(4Z,7Z,10Z,13Z,16Z)/22:5(7Z,10Z,13Z,16Z,19Z)/16:1(9Z)) + Cytidine monophosphate
PG(16:0/22:5(4Z,7Z,10Z,13Z,16Z)) + CDP-DG(22:5(7Z,10Z,13Z,16Z,19Z)/18:0) => CL(16:0/22:5(4Z,7Z,10Z,13Z,16Z)/22:5(7Z,10Z,13Z,16Z,19Z)/18:0) + Cytidine monophosphate
PG(16:0/22:5(4Z,7Z,10Z,13Z,16Z)) + CDP-DG(22:5(7Z,10Z,13Z,16Z,19Z)/18:1(11Z)) => CL(16:0/22:5(4Z,7Z,10Z,13Z,16Z)/22:5(7Z,10Z,13Z,16Z,19Z)/18:1(11Z)) + Cytidine monophosphate
PG(16:0/22:5(4Z,7Z,10Z,13Z,16Z)) + CDP-DG(22:5(7Z,10Z,13Z,16Z,19Z)/18:1(9Z)) => CL(16:0/22:5(4Z,7Z,10Z,13Z,16Z)/22:5(7Z,10Z,13Z,16Z,19Z)/18:1(9Z)) + Cytidine monophosphate
PG(16:0/22:5(4Z,7Z,10Z,13Z,16Z)) + CDP-DG(22:5(7Z,10Z,13Z,16Z,19Z)/18:2(9Z,12Z)) => CL(16:0/22:5(4Z,7Z,10Z,13Z,16Z)/22:5(7Z,10Z,13Z,16Z,19Z)/18:2(9Z,12Z)) + Cytidine monophosphate
PG(16:0/22:5(4Z,7Z,10Z,13Z,16Z)) + CDP-DG(22:5(7Z,10Z,13Z,16Z,19Z)/20:4(5Z,8Z,11Z,14Z)) => CL(16:0/22:5(4Z,7Z,10Z,13Z,16Z)/22:5(7Z,10Z,13Z,16Z,19Z)/20:4(5Z,8Z,11Z,14Z)) + Cytidine monophosphate
PG(16:0/22:5(4Z,7Z,10Z,13Z,16Z)) + CDP-DG(22:5(7Z,10Z,13Z,16Z,19Z)/22:5(4Z,7Z,10Z,13Z,16Z)) => CL(16:0/22:5(4Z,7Z,10Z,13Z,16Z)/22:5(7Z,10Z,13Z,16Z,19Z)/22:5(4Z,7Z,10Z,13Z,16Z)) + Cytidine monophosphate
PG(16:0/22:5(4Z,7Z,10Z,13Z,16Z)) + CDP-DG(22:5(7Z,10Z,13Z,16Z,19Z)/22:5(7Z,10Z,13Z,16Z,19Z)) => CL(16:0/22:5(4Z,7Z,10Z,13Z,16Z)/22:5(7Z,10Z,13Z,16Z,19Z)/22:5(7Z,10Z,13Z,16Z,19Z)) + Cytidine monophosphate
PG(16:0/22:5(4Z,7Z,10Z,13Z,16Z)) + CDP-DG(22:5(7Z,10Z,13Z,16Z,19Z)/22:6(4Z,7Z,10Z,13Z,16Z,19Z)) => CL(16:0/22:5(4Z,7Z,10Z,13Z,16Z)/22:5(7Z,10Z,13Z,16Z,19Z)/22:6(4Z,7Z,10Z,13Z,16Z,19Z)) + Cytidine monophosphate
PG(16:0/22:5(4Z,7Z,10Z,13Z,16Z)) + CDP-DG(22:6(4Z,7Z,10Z,13Z,16Z,19Z)/16:0) => CL(16:0/22:5(4Z,7Z,10Z,13Z,16Z)/22:6(4Z,7Z,10Z,13Z,16Z,19Z)/16:0) + Cytidine monophosphate
PG(16:0/22:5(4Z,7Z,10Z,13Z,16Z)) + CDP-DG(22:6(4Z,7Z,10Z,13Z,16Z,19Z)/22:5(4Z,7Z,10Z,13Z,16Z)) => CL(16:0/22:5(4Z,7Z,10Z,13Z,16Z)/22:6(4Z,7Z,10Z,13Z,16Z,19Z)/22:5(4Z,7Z,10Z,13Z,16Z)) + Cytidine monophosphate
PG(16:0/22:5(4Z,7Z,10Z,13Z,16Z)) + CDP-DG(22:6(4Z,7Z,10Z,13Z,16Z,19Z)/22:5(7Z,10Z,13Z,16Z,19Z)) => CL(16:0/22:5(4Z,7Z,10Z,13Z,16Z)/22:6(4Z,7Z,10Z,13Z,16Z,19Z)/22:5(7Z,10Z,13Z,16Z,19Z)) + Cytidine monophosphate
PG(16:0/22:5(4Z,7Z,10Z,13Z,16Z)) + CDP-DG(22:6(4Z,7Z,10Z,13Z,16Z,19Z)/22:6(4Z,7Z,10Z,13Z,16Z,19Z)) => CL(16:0/22:5(4Z,7Z,10Z,13Z,16Z)/22:6(4Z,7Z,10Z,13Z,16Z,19Z)/22:6(4Z,7Z,10Z,13Z,16Z,19Z)) + Cytidine monophosphate
PG(16:0/22:5(7Z,10Z,13Z,16Z,19Z)) + CDP-DG(16:0/22:5(7Z,10Z,13Z,16Z,19Z)) => CL(16:0/22:5(7Z,10Z,13Z,16Z,19Z)/16:0/22:5(7Z,10Z,13Z,16Z,19Z)) + Cytidine monophosphate
PG(16:0/22:5(7Z,10Z,13Z,16Z,19Z)) + CDP-DG(16:0/22:6(4Z,7Z,10Z,13Z,16Z,19Z)) => CL(16:0/22:5(7Z,10Z,13Z,16Z,19Z)/16:0/22:6(4Z,7Z,10Z,13Z,16Z,19Z)) + Cytidine monophosphate
PG(16:0/22:5(7Z,10Z,13Z,16Z,19Z)) + CDP-DG(16:1(9Z)/16:0) => CL(16:0/22:5(7Z,10Z,13Z,16Z,19Z)/16:1(9Z)/16:0) + Cytidine monophosphate
PG(16:0/22:5(7Z,10Z,13Z,16Z,19Z)) + CDP-DG(16:1(9Z)/16:1(9Z)) => CL(16:0/22:5(7Z,10Z,13Z,16Z,19Z)/16:1(9Z)/16:1(9Z)) + Cytidine monophosphate
PG(16:0/22:5(7Z,10Z,13Z,16Z,19Z)) + CDP-DG(16:1(9Z)/22:5(4Z,7Z,10Z,13Z,16Z)) => CL(16:0/22:5(7Z,10Z,13Z,16Z,19Z)/16:1(9Z)/22:5(4Z,7Z,10Z,13Z,16Z)) + Cytidine monophosphate
PG(16:0/22:5(7Z,10Z,13Z,16Z,19Z)) + CDP-DG(16:1(9Z)/22:5(7Z,10Z,13Z,16Z,19Z)) => CL(16:0/22:5(7Z,10Z,13Z,16Z,19Z)/16:1(9Z)/22:5(7Z,10Z,13Z,16Z,19Z)) + Cytidine monophosphate
PG(16:0/22:5(7Z,10Z,13Z,16Z,19Z)) + CDP-DG(18:0/16:0) => CL(16:0/22:5(7Z,10Z,13Z,16Z,19Z)/18:0/16:0) + Cytidine monophosphate
PG(16:0/22:5(7Z,10Z,13Z,16Z,19Z)) + CDP-DG(18:0/18:0) => CL(16:0/22:5(7Z,10Z,13Z,16Z,19Z)/18:0/18:0) + Cytidine monophosphate
PG(16:0/22:5(7Z,10Z,13Z,16Z,19Z)) + CDP-DG(18:0/22:5(4Z,7Z,10Z,13Z,16Z)) => CL(16:0/22:5(7Z,10Z,13Z,16Z,19Z)/18:0/22:5(4Z,7Z,10Z,13Z,16Z)) + Cytidine monophosphate
PG(16:0/22:5(7Z,10Z,13Z,16Z,19Z)) + CDP-DG(18:0/22:5(7Z,10Z,13Z,16Z,19Z)) => CL(16:0/22:5(7Z,10Z,13Z,16Z,19Z)/18:0/22:5(7Z,10Z,13Z,16Z,19Z)) + Cytidine monophosphate
PG(16:0/22:5(7Z,10Z,13Z,16Z,19Z)) + CDP-DG(18:1(11Z)/16:0) => CL(16:0/22:5(7Z,10Z,13Z,16Z,19Z)/18:1(11Z)/16:0) + Cytidine monophosphate
PG(16:0/22:5(7Z,10Z,13Z,16Z,19Z)) + CDP-DG(18:1(11Z)/18:1(11Z)) => CL(16:0/22:5(7Z,10Z,13Z,16Z,19Z)/18:1(11Z)/18:1(11Z)) + Cytidine monophosphate
PG(16:0/22:5(7Z,10Z,13Z,16Z,19Z)) + CDP-DG(18:1(11Z)/18:1(9Z)) => CL(16:0/22:5(7Z,10Z,13Z,16Z,19Z)/18:1(11Z)/18:1(9Z)) + Cytidine monophosphate
PG(16:0/22:5(7Z,10Z,13Z,16Z,19Z)) + CDP-DG(18:1(11Z)/22:5(4Z,7Z,10Z,13Z,16Z)) => CL(16:0/22:5(7Z,10Z,13Z,16Z,19Z)/18:1(11Z)/22:5(4Z,7Z,10Z,13Z,16Z)) + Cytidine monophosphate
PG(16:0/22:5(7Z,10Z,13Z,16Z,19Z)) + CDP-DG(18:1(11Z)/22:5(7Z,10Z,13Z,16Z,19Z)) => CL(16:0/22:5(7Z,10Z,13Z,16Z,19Z)/18:1(11Z)/22:5(7Z,10Z,13Z,16Z,19Z)) + Cytidine monophosphate
PG(16:0/22:5(7Z,10Z,13Z,16Z,19Z)) + CDP-DG(18:1(9Z)/16:0) => CL(16:0/22:5(7Z,10Z,13Z,16Z,19Z)/18:1(9Z)/16:0) + Cytidine monophosphate
PG(16:0/22:5(7Z,10Z,13Z,16Z,19Z)) + CDP-DG(18:1(9Z)/18:1(11Z)) => CL(16:0/22:5(7Z,10Z,13Z,16Z,19Z)/18:1(9Z)/18:1(11Z)) + Cytidine monophosphate
PG(16:0/22:5(7Z,10Z,13Z,16Z,19Z)) + CDP-DG(18:1(9Z)/18:1(9Z)) => CL(16:0/22:5(7Z,10Z,13Z,16Z,19Z)/18:1(9Z)/18:1(9Z)) + Cytidine monophosphate
PG(16:0/22:5(7Z,10Z,13Z,16Z,19Z)) + CDP-DG(18:1(9Z)/22:5(4Z,7Z,10Z,13Z,16Z)) => CL(16:0/22:5(7Z,10Z,13Z,16Z,19Z)/18:1(9Z)/22:5(4Z,7Z,10Z,13Z,16Z)) + Cytidine monophosphate
PG(16:0/22:5(7Z,10Z,13Z,16Z,19Z)) + CDP-DG(18:1(9Z)/22:5(7Z,10Z,13Z,16Z,19Z)) => CL(16:0/22:5(7Z,10Z,13Z,16Z,19Z)/18:1(9Z)/22:5(7Z,10Z,13Z,16Z,19Z)) + Cytidine monophosphate
PG(16:0/22:5(7Z,10Z,13Z,16Z,19Z)) + CDP-DG(18:2(9Z,12Z)/16:0) => CL(16:0/22:5(7Z,10Z,13Z,16Z,19Z)/18:2(9Z,12Z)/16:0) + Cytidine monophosphate
PG(16:0/22:5(7Z,10Z,13Z,16Z,19Z)) + CDP-DG(18:2(9Z,12Z)/18:2(9Z,12Z)) => CL(16:0/22:5(7Z,10Z,13Z,16Z,19Z)/18:2(9Z,12Z)/18:2(9Z,12Z)) + Cytidine monophosphate
PG(16:0/22:5(7Z,10Z,13Z,16Z,19Z)) + CDP-DG(18:2(9Z,12Z)/22:5(4Z,7Z,10Z,13Z,16Z)) => CL(16:0/22:5(7Z,10Z,13Z,16Z,19Z)/18:2(9Z,12Z)/22:5(4Z,7Z,10Z,13Z,16Z)) + Cytidine monophosphate
PG(16:0/22:5(7Z,10Z,13Z,16Z,19Z)) + CDP-DG(18:2(9Z,12Z)/22:5(7Z,10Z,13Z,16Z,19Z)) => CL(16:0/22:5(7Z,10Z,13Z,16Z,19Z)/18:2(9Z,12Z)/22:5(7Z,10Z,13Z,16Z,19Z)) + Cytidine monophosphate
PG(16:0/22:5(7Z,10Z,13Z,16Z,19Z)) + CDP-DG(20:4(5Z,8Z,11Z,14Z)/16:0) => CL(16:0/22:5(7Z,10Z,13Z,16Z,19Z)/20:4(5Z,8Z,11Z,14Z)/16:0) + Cytidine monophosphate
PG(16:0/22:5(7Z,10Z,13Z,16Z,19Z)) + CDP-DG(20:4(5Z,8Z,11Z,14Z)/20:4(5Z,8Z,11Z,14Z)) => CL(16:0/22:5(7Z,10Z,13Z,16Z,19Z)/20:4(5Z,8Z,11Z,14Z)/20:4(5Z,8Z,11Z,14Z)) + Cytidine monophosphate
PG(16:0/22:5(7Z,10Z,13Z,16Z,19Z)) + CDP-DG(20:4(5Z,8Z,11Z,14Z)/22:5(4Z,7Z,10Z,13Z,16Z)) => CL(16:0/22:5(7Z,10Z,13Z,16Z,19Z)/20:4(5Z,8Z,11Z,14Z)/22:5(4Z,7Z,10Z,13Z,16Z)) + Cytidine monophosphate
PG(16:0/22:5(7Z,10Z,13Z,16Z,19Z)) + CDP-DG(20:4(5Z,8Z,11Z,14Z)/22:5(7Z,10Z,13Z,16Z,19Z)) => CL(16:0/22:5(7Z,10Z,13Z,16Z,19Z)/20:4(5Z,8Z,11Z,14Z)/22:5(7Z,10Z,13Z,16Z,19Z)) + Cytidine monophosphate
PG(16:0/22:5(7Z,10Z,13Z,16Z,19Z)) + CDP-DG(22:5(4Z,7Z,10Z,13Z,16Z)/16:0) => CL(16:0/22:5(7Z,10Z,13Z,16Z,19Z)/22:5(4Z,7Z,10Z,13Z,16Z)/16:0) + Cytidine monophosphate
PG(16:0/22:5(7Z,10Z,13Z,16Z,19Z)) + CDP-DG(22:5(4Z,7Z,10Z,13Z,16Z)/16:1(9Z)) => CL(16:0/22:5(7Z,10Z,13Z,16Z,19Z)/22:5(4Z,7Z,10Z,13Z,16Z)/16:1(9Z)) + Cytidine monophosphate
PG(16:0/22:5(7Z,10Z,13Z,16Z,19Z)) + CDP-DG(22:5(4Z,7Z,10Z,13Z,16Z)/18:0) => CL(16:0/22:5(7Z,10Z,13Z,16Z,19Z)/22:5(4Z,7Z,10Z,13Z,16Z)/18:0) + Cytidine monophosphate
PG(16:0/22:5(7Z,10Z,13Z,16Z,19Z)) + CDP-DG(22:5(4Z,7Z,10Z,13Z,16Z)/18:1(11Z)) => CL(16:0/22:5(7Z,10Z,13Z,16Z,19Z)/22:5(4Z,7Z,10Z,13Z,16Z)/18:1(11Z)) + Cytidine monophosphate
PG(16:0/22:5(7Z,10Z,13Z,16Z,19Z)) + CDP-DG(22:5(4Z,7Z,10Z,13Z,16Z)/18:1(9Z)) => CL(16:0/22:5(7Z,10Z,13Z,16Z,19Z)/22:5(4Z,7Z,10Z,13Z,16Z)/18:1(9Z)) + Cytidine monophosphate
PG(16:0/22:5(7Z,10Z,13Z,16Z,19Z)) + CDP-DG(22:5(4Z,7Z,10Z,13Z,16Z)/18:2(9Z,12Z)) => CL(16:0/22:5(7Z,10Z,13Z,16Z,19Z)/22:5(4Z,7Z,10Z,13Z,16Z)/18:2(9Z,12Z)) + Cytidine monophosphate
PG(16:0/22:5(7Z,10Z,13Z,16Z,19Z)) + CDP-DG(22:5(4Z,7Z,10Z,13Z,16Z)/20:4(5Z,8Z,11Z,14Z)) => CL(16:0/22:5(7Z,10Z,13Z,16Z,19Z)/22:5(4Z,7Z,10Z,13Z,16Z)/20:4(5Z,8Z,11Z,14Z)) + Cytidine monophosphate
PG(16:0/22:5(7Z,10Z,13Z,16Z,19Z)) + CDP-DG(22:5(4Z,7Z,10Z,13Z,16Z)/22:5(4Z,7Z,10Z,13Z,16Z)) => CL(16:0/22:5(7Z,10Z,13Z,16Z,19Z)/22:5(4Z,7Z,10Z,13Z,16Z)/22:5(4Z,7Z,10Z,13Z,16Z)) + Cytidine monophosphate
PG(16:0/22:5(7Z,10Z,13Z,16Z,19Z)) + CDP-DG(22:5(4Z,7Z,10Z,13Z,16Z)/22:5(7Z,10Z,13Z,16Z,19Z)) => CL(16:0/22:5(7Z,10Z,13Z,16Z,19Z)/22:5(4Z,7Z,10Z,13Z,16Z)/22:5(7Z,10Z,13Z,16Z,19Z)) + Cytidine monophosphate
PG(16:0/22:5(7Z,10Z,13Z,16Z,19Z)) + CDP-DG(22:5(4Z,7Z,10Z,13Z,16Z)/22:6(4Z,7Z,10Z,13Z,16Z,19Z)) => CL(16:0/22:5(7Z,10Z,13Z,16Z,19Z)/22:5(4Z,7Z,10Z,13Z,16Z)/22:6(4Z,7Z,10Z,13Z,16Z,19Z)) + Cytidine monophosphate
PG(16:0/22:5(7Z,10Z,13Z,16Z,19Z)) + CDP-DG(22:5(7Z,10Z,13Z,16Z,19Z)/16:0) => CL(16:0/22:5(7Z,10Z,13Z,16Z,19Z)/22:5(7Z,10Z,13Z,16Z,19Z)/16:0) + Cytidine monophosphate
PG(16:0/22:5(7Z,10Z,13Z,16Z,19Z)) + CDP-DG(22:5(7Z,10Z,13Z,16Z,19Z)/16:1(9Z)) => CL(16:0/22:5(7Z,10Z,13Z,16Z,19Z)/22:5(7Z,10Z,13Z,16Z,19Z)/16:1(9Z)) + Cytidine monophosphate
PG(16:0/22:5(7Z,10Z,13Z,16Z,19Z)) + CDP-DG(22:5(7Z,10Z,13Z,16Z,19Z)/18:0) => CL(16:0/22:5(7Z,10Z,13Z,16Z,19Z)/22:5(7Z,10Z,13Z,16Z,19Z)/18:0) + Cytidine monophosphate
PG(16:0/22:5(7Z,10Z,13Z,16Z,19Z)) + CDP-DG(22:5(7Z,10Z,13Z,16Z,19Z)/18:1(11Z)) => CL(16:0/22:5(7Z,10Z,13Z,16Z,19Z)/22:5(7Z,10Z,13Z,16Z,19Z)/18:1(11Z)) + Cytidine monophosphate
PG(16:0/22:5(7Z,10Z,13Z,16Z,19Z)) + CDP-DG(22:5(7Z,10Z,13Z,16Z,19Z)/18:1(9Z)) => CL(16:0/22:5(7Z,10Z,13Z,16Z,19Z)/22:5(7Z,10Z,13Z,16Z,19Z)/18:1(9Z)) + Cytidine monophosphate
PG(16:0/22:5(7Z,10Z,13Z,16Z,19Z)) + CDP-DG(22:5(7Z,10Z,13Z,16Z,19Z)/18:2(9Z,12Z)) => CL(16:0/22:5(7Z,10Z,13Z,16Z,19Z)/22:5(7Z,10Z,13Z,16Z,19Z)/18:2(9Z,12Z)) + Cytidine monophosphate
PG(16:0/22:5(7Z,10Z,13Z,16Z,19Z)) + CDP-DG(22:5(7Z,10Z,13Z,16Z,19Z)/20:4(5Z,8Z,11Z,14Z)) => CL(16:0/22:5(7Z,10Z,13Z,16Z,19Z)/22:5(7Z,10Z,13Z,16Z,19Z)/20:4(5Z,8Z,11Z,14Z)) + Cytidine monophosphate
PG(16:0/22:5(7Z,10Z,13Z,16Z,19Z)) + CDP-DG(22:5(7Z,10Z,13Z,16Z,19Z)/22:5(4Z,7Z,10Z,13Z,16Z)) => CL(16:0/22:5(7Z,10Z,13Z,16Z,19Z)/22:5(7Z,10Z,13Z,16Z,19Z)/22:5(4Z,7Z,10Z,13Z,16Z)) + Cytidine monophosphate
PG(16:0/22:5(7Z,10Z,13Z,16Z,19Z)) + CDP-DG(22:5(7Z,10Z,13Z,16Z,19Z)/22:5(7Z,10Z,13Z,16Z,19Z)) => CL(16:0/22:5(7Z,10Z,13Z,16Z,19Z)/22:5(7Z,10Z,13Z,16Z,19Z)/22:5(7Z,10Z,13Z,16Z,19Z)) + Cytidine monophosphate
PG(16:0/22:5(7Z,10Z,13Z,16Z,19Z)) + CDP-DG(22:5(7Z,10Z,13Z,16Z,19Z)/22:6(4Z,7Z,10Z,13Z,16Z,19Z)) => CL(16:0/22:5(7Z,10Z,13Z,16Z,19Z)/22:5(7Z,10Z,13Z,16Z,19Z)/22:6(4Z,7Z,10Z,13Z,16Z,19Z)) + Cytidine monophosphate
PG(16:0/22:5(7Z,10Z,13Z,16Z,19Z)) + CDP-DG(22:6(4Z,7Z,10Z,13Z,16Z,19Z)/16:0) => CL(16:0/22:5(7Z,10Z,13Z,16Z,19Z)/22:6(4Z,7Z,10Z,13Z,16Z,19Z)/16:0) + Cytidine monophosphate
PG(16:0/22:5(7Z,10Z,13Z,16Z,19Z)) + CDP-DG(22:6(4Z,7Z,10Z,13Z,16Z,19Z)/22:5(4Z,7Z,10Z,13Z,16Z)) => CL(16:0/22:5(7Z,10Z,13Z,16Z,19Z)/22:6(4Z,7Z,10Z,13Z,16Z,19Z)/22:5(4Z,7Z,10Z,13Z,16Z)) + Cytidine monophosphate
PG(16:0/22:5(7Z,10Z,13Z,16Z,19Z)) + CDP-DG(22:6(4Z,7Z,10Z,13Z,16Z,19Z)/22:5(7Z,10Z,13Z,16Z,19Z)) => CL(16:0/22:5(7Z,10Z,13Z,16Z,19Z)/22:6(4Z,7Z,10Z,13Z,16Z,19Z)/22:5(7Z,10Z,13Z,16Z,19Z)) + Cytidine monophosphate
PG(16:0/22:5(7Z,10Z,13Z,16Z,19Z)) + CDP-DG(22:6(4Z,7Z,10Z,13Z,16Z,19Z)/22:6(4Z,7Z,10Z,13Z,16Z,19Z)) => CL(16:0/22:5(7Z,10Z,13Z,16Z,19Z)/22:6(4Z,7Z,10Z,13Z,16Z,19Z)/22:6(4Z,7Z,10Z,13Z,16Z,19Z)) + Cytidine monophosphate
PG(16:0/22:6(4Z,7Z,10Z,13Z,16Z,19Z)) + CDP-DG(16:0/22:6(4Z,7Z,10Z,13Z,16Z,19Z)) => CL(16:0/22:6(4Z,7Z,10Z,13Z,16Z,19Z)/16:0/22:6(4Z,7Z,10Z,13Z,16Z,19Z)) + Cytidine monophosphate
PG(16:0/22:6(4Z,7Z,10Z,13Z,16Z,19Z)) + CDP-DG(16:1(9Z)/16:0) => CL(16:0/22:6(4Z,7Z,10Z,13Z,16Z,19Z)/16:1(9Z)/16:0) + Cytidine monophosphate
PG(16:0/22:6(4Z,7Z,10Z,13Z,16Z,19Z)) + CDP-DG(16:1(9Z)/16:1(9Z)) => CL(16:0/22:6(4Z,7Z,10Z,13Z,16Z,19Z)/16:1(9Z)/16:1(9Z)) + Cytidine monophosphate
PG(16:0/22:6(4Z,7Z,10Z,13Z,16Z,19Z)) + CDP-DG(16:1(9Z)/22:6(4Z,7Z,10Z,13Z,16Z,19Z)) => CL(16:0/22:6(4Z,7Z,10Z,13Z,16Z,19Z)/16:1(9Z)/22:6(4Z,7Z,10Z,13Z,16Z,19Z)) + Cytidine monophosphate
PG(16:0/22:6(4Z,7Z,10Z,13Z,16Z,19Z)) + CDP-DG(18:0/16:0) => CL(16:0/22:6(4Z,7Z,10Z,13Z,16Z,19Z)/18:0/16:0) + Cytidine monophosphate
PG(16:0/22:6(4Z,7Z,10Z,13Z,16Z,19Z)) + CDP-DG(18:0/18:0) => CL(16:0/22:6(4Z,7Z,10Z,13Z,16Z,19Z)/18:0/18:0) + Cytidine monophosphate
PG(16:0/22:6(4Z,7Z,10Z,13Z,16Z,19Z)) + CDP-DG(18:0/22:6(4Z,7Z,10Z,13Z,16Z,19Z)) => CL(16:0/22:6(4Z,7Z,10Z,13Z,16Z,19Z)/18:0/22:6(4Z,7Z,10Z,13Z,16Z,19Z)) + Cytidine monophosphate
PG(16:0/22:6(4Z,7Z,10Z,13Z,16Z,19Z)) + CDP-DG(18:1(11Z)/16:0) => CL(16:0/22:6(4Z,7Z,10Z,13Z,16Z,19Z)/18:1(11Z)/16:0) + Cytidine monophosphate
PG(16:0/22:6(4Z,7Z,10Z,13Z,16Z,19Z)) + CDP-DG(18:1(11Z)/18:1(11Z)) => CL(16:0/22:6(4Z,7Z,10Z,13Z,16Z,19Z)/18:1(11Z)/18:1(11Z)) + Cytidine monophosphate
PG(16:0/22:6(4Z,7Z,10Z,13Z,16Z,19Z)) + CDP-DG(18:1(11Z)/18:1(9Z)) => CL(16:0/22:6(4Z,7Z,10Z,13Z,16Z,19Z)/18:1(11Z)/18:1(9Z)) + Cytidine monophosphate
PG(16:0/22:6(4Z,7Z,10Z,13Z,16Z,19Z)) + CDP-DG(18:1(11Z)/22:6(4Z,7Z,10Z,13Z,16Z,19Z)) => CL(16:0/22:6(4Z,7Z,10Z,13Z,16Z,19Z)/18:1(11Z)/22:6(4Z,7Z,10Z,13Z,16Z,19Z)) + Cytidine monophosphate
PG(16:0/22:6(4Z,7Z,10Z,13Z,16Z,19Z)) + CDP-DG(18:1(9Z)/16:0) => CL(16:0/22:6(4Z,7Z,10Z,13Z,16Z,19Z)/18:1(9Z)/16:0) + Cytidine monophosphate

Enzyme or complex: Cardiolipin synthase (CRLS1 protein, CRLS1, UniProt A5PJS7) (part 3 of 23)